One subsystem of Path2Models BMID000000140289, a genome-scale metabolic model of Azoarcus sp. (strain BH72): 28 reactions and 46 genes.
The model assigns no subsystems; reactions are grouped by the KEGG pathway of their KEGG reaction, so a group may be only a fragment of its pathway. Arrows are two-way because the pipeline did not curate directions.

reaction | equation | compartment | EC | gene rule | PMID
Acetyl-CoA:acetyl-CoA C-acetyltransferase | CoA + acetoacetyl-CoA(4-) ⇌ 2 acetyl-CoA(4-) | intracellular | 2.3.1.16, 2.3.1.9 | azo0393 or azo0464 or azo2172 or azo2497 | -
(S)-3-hydroxy-3-methylglutaryl-CoA acetoacetate-lyase (acetyl-CoA-forming) | acetoacetate + acetyl-CoA(4-) ⇌ (3S)-3-hydroxy-3-methylglutaryl-CoA(5-) | intracellular | 4.1.3.4 | azo3065 or MetaCyc_GCO7_3310_MONOMER | -
(S)-3-Hydroxy-3-methylglutaryl-CoA hydro-lyase (trans-3-methylglutaconyl-CoA-forming) | H2O + 3-methylglutaconyl-CoA ⇌ (3S)-3-hydroxy-3-methylglutaryl-CoA(5-) | intracellular | 4.2.1.18 | azo3069 | -
acetyl-CoA:propanoyl-CoA 2-C-acetyltransferase | CoA + 2-methylacetoacetyl-CoA(4-) ⇌ acetyl-CoA(4-) + propionyl-CoA(4-) | intracellular | 2.3.1.16, 2.3.1.9 | azo0310 or azo0469 or azo3059 | -
Propanoyl-CoA:carbon-dioxide ligase (ADP-forming) | H(+) + (S)-methylmalonyl-CoA(5-) + ADP + phosphate ⇌ ATP + bicarbonate + propionyl-CoA(4-) | intracellular | 6.4.1.3 | azo0687 or azo0688 | -
3-Methylcrotonoyl-CoA:carbon-dioxide ligase (ADP-forming) | H(+) + ADP + phosphate + 3-methylglutaconyl-CoA ⇌ ATP + 3-methylbut-2-enoyl-CoA + bicarbonate | intracellular | 6.4.1.4 | azo3068 or azo3070 | -
3-Hydroxyisopentyl-CoA hydro-lyase | H2O + 3-methylbut-2-enoyl-CoA ⇌ 3-hydroxyisovaleryl-CoA | intracellular | 4.2.1.17 | azo0465 or azo0790 or azo1927 or azo3043 | -
3-methylbutanoyl-CoA:(acceptor) 2,3-oxidoreductase | H(+) + isovaleryl-CoA + FAD ⇌ H(+) + FADH2 + 3-methylbut-2-enoyl-CoA | intracellular | 1.3.8.4, 1.3.8.7, 1.3.99.10, 1.3.99.3 | azo3081 or azo1702 or azo1931 or azo2494 | -
(2S,3S)-3-Hydroxy-2-methylbutanoyl-CoA hydro-liase | H2O + 2-methylbut-2-enoyl-CoA ⇌ (2S,3S)-3-hydroxy-2-methylbutanoyl-CoA(4-) | intracellular | 4.2.1.17 | azo0465 or azo0790 or azo1927 or azo3043 | -
(2S,3S)-3-hydroxy-2-methylbutanoyl-CoA:NAD+ oxidoreductase | H(+) + NADH(2-) + 2-methylacetoacetyl-CoA(4-) ⇌ (2S,3S)-3-hydroxy-2-methylbutanoyl-CoA(4-) + NAD(+) | intracellular | 1.1.1.178, 1.1.1.35 | azo0465 | -
enzyme N6-(dihydrolipoyl)lysine:NAD+ oxidoreductase | H(+) + NADH(2-) + Enzyme N6-(lipoyl)lysine ⇌ dihydrolipoylprotein + NAD(+) | intracellular | 1.8.1.4 | azo1371 or azo1557 or azo1555 or azo1556 or azo1372 or azo1373 or azo1539 or azo1540 or azo3867 or azo3868 | -
(S)-2-methylbutanoyl-CoA:enzyme N6-(dihydrolipoyl)lysine S-(2-methylbutanoyl)transferase | dihydrolipoylprotein + 2-methylbutanoyl-CoA ⇌ CoA + [Dihydrolipoyllysine-residue (2-methylpropanoyl)transferase] S-(2-methylbutanoyl)dihydrolipoyllysine | intracellular | 2.3.1.168 | azo1371 or azo1557 | -
R07604 | H(+) + [Dihydrolipoyllysine-residue (2-methylpropanoyl)transferase] S-(2-methylbutanoyl)dihydrolipoyllysine + Thiamine diphosphate ⇌ 2-Methyl-1-hydroxybutyl-TPP + Enzyme N6-(lipoyl)lysine | intracellular | 1.2.4.4 | azo1371 or azo1557 | -
R07603 | 2 H(+) + (S)-3-methyl-2-oxovalerate + Thiamine diphosphate ⇌ CO(2) + 2-Methyl-1-hydroxybutyl-TPP | intracellular | 1.2.4.4 | azo1371 or azo1557 | -
3-Hydroxy-2-methylpropanoate:NAD+ oxidoreductase | 3-hydroxy-2-isobutyrate + NAD(+) ⇌ H(+) + NADH(2-) + (S)-methylmalonate semialdehyde | intracellular | 1.1.1.31, 1.1.1.35 | azo0465 or azo2540 or MetaCyc_GCO7_2786_MONOMER | -
(S)-Methylmalonate semialdehyde:NAD+ oxidoreductase | H2O + NAD(+) + (S)-methylmalonate semialdehyde ⇌ 2 H(+) + NADH(2-) + methylmalonate(2-) | intracellular | 1.2.1.3 | azo0215 or azo2119 or azo2852 or azo2939 | -
L-leucine:NAD+ oxidoreductase (deaminating) | H(+) + NADH(2-) + NH4(+) + 4-methyl-2-oxopentanoate ⇌ L-leucine zwitterion + H2O + NAD(+) | intracellular | 1.4.1.9 | azo0133 or azo2775 | -
L-Leucine:2-oxoglutarate aminotransferase | 4-methyl-2-oxopentanoate + L-glutamate ⇌ L-leucine zwitterion + 2-oxoglutarate | intracellular | 2.6.1.42, 2.6.1.6, 2.6.1.67 | azo0133 or azo2775 or MetaCyc_GCO7_380_MONOMER or MetaCyc_GCO7_3020_MONOMER | -
L-Valine:2-oxoglutarate aminotransferase | 3-methyl-2-oxobutanoate + L-glutamate ⇌ L-valine zwitterion + 2-oxoglutarate | intracellular | 2.6.1.42, 2.6.1.6 | azo0133 or azo2775 or azo2082 or MetaCyc_GCO7_380_MONOMER or MetaCyc_GCO7_3020_MONOMER | -
L-Isoleucine:2-oxoglutarate aminotransferase | 2-oxoglutarate + L-isoleucine zwitterion ⇌ (S)-3-methyl-2-oxovalerate + L-glutamate | intracellular | 2.6.1.42, 2.6.1.67 | azo0133 or azo2775 or MetaCyc_GCO7_380_MONOMER or MetaCyc_GCO7_3020_MONOMER | -
L-Isoleucine:oxygen oxidoreductase (deaminating) | H2O + L-isoleucine zwitterion + dioxygen ⇌ NH4(+) + hydrogen peroxide + (S)-3-methyl-2-oxovalerate | intracellular | 1.4.3.2 | azo0133 or azo2775 | -
L-Valine:NAD+ oxidoreductase(deaminating) | H(+) + NADH(2-) + NH4(+) + 3-methyl-2-oxobutanoate ⇌ L-valine zwitterion + H2O + NAD(+) | intracellular | 1.4.1.23, 1.4.1.9 | azo0133 or azo2082 or azo2775 | -
L-3-amino-isobutanoate:2-oxoglutarate aminotransferase | 2-oxoglutarate + (S)-3-aminoisobutyric acid zwitterion ⇌ L-glutamate + (S)-methylmalonate semialdehyde | intracellular | 2.6.1.22 | - | -
L-Alanine:3-oxopropanoate aminotransferase | L-alanine zwitterion + (S)-methylmalonate semialdehyde ⇌ (S)-3-aminoisobutyric acid zwitterion + pyruvate | intracellular | 2.6.1.18 | azo2100 | -
(R)-Methylmalonyl-CoA CoA-carbonylmutase | succinyl-CoA(5-) ⇌ (R)-methylmalonyl-CoA(5-) | intracellular | 5.4.99.2 | azo0685 or azo0696 | -
(S)-3-Hydroxyisobutyryl-CoA hydro-lyase | H2O + methacrylyl-CoA ⇌ (S)-3-hydroxyisobutyryl-CoA | intracellular | 4.2.1.17 | azo0465 or azo0790 or azo1927 or azo3043 | -
2-methylpropanoyl-CoA:(acceptor) 2,3-oxidoreductase | AH2 + methacrylyl-CoA ⇌ isobutyryl-CoA + an oxidized electron acceptor | intracellular | 1.3.8.1, 1.3.8.7, 1.3.99.-, 1.3.99.12 | azo1702 or azo1931 or azo2494 | -
(S)-2-methylbutanoyl-CoA:acceptor 2,3-oxidoreductase | AH2 + 2-methylbut-2-enoyl-CoA ⇌ 2-methylbutanoyl-CoA + an oxidized electron acceptor | intracellular | 1.3.8.1, 1.3.8.7, 1.3.99.12, 1.3.99.2, 1.3.99.3 | azo1702 or azo1931 or azo2494 | -

Genes: azo1371, azo1557, azo1555, azo1556, azo1372, azo1373, azo1539, azo1540, azo3867, azo3868, azo0393, azo0464, azo2172, azo2497, azo3065, MetaCyc_GCO7_3310_MONOMER, azo3069, azo3068, azo3070, azo0465, azo0790, azo1927, azo3043, azo3081, azo1702, azo1931, azo2494, azo0133, azo2775, azo2082, MetaCyc_GCO7_380_MONOMER, MetaCyc_GCO7_3020_MONOMER, azo0310, azo0469, azo3059, azo2540, MetaCyc_GCO7_2786_MONOMER, azo0685, azo0696, azo0687, azo0688, azo0215, azo2119, azo2852, azo2939, azo2100

Subsystem: Valine, leucine and isoleucine degradation